SRR9219929.asm1 (Gibbons-Lab/2021_microbiome_course_data): Nucleotides
Organism: an organism or community that the file does not name
5 reactions and 4 genes.
The model file names no subsystems; reactions are grouped by the subsystem or pathway that their identifiers have in BiGG, VMH, KEGG or MetaCyc, so a group may be only a fragment of its pathway.

1. Adenylate kinase (d form)
   DAMP + DATP ⇌ 2 DADP  (cytosol)
   Genes: k141_227_18

2. ADPglucose diphosphatase, EC 3.6.1.13, 3.6.1.21, 3.6.1.9
   ADPglucose + H2O → AMP + D-Glucose 1-phosphate + 2 H+  (cytosol)
   Genes: k141_74_32

3. Adenylate kinase
   CMP + CTP ⇌ 2 CDP  (cytosol)
   Genes: k141_227_18

4. Adenylate kinase
   CTP + DCMP ⇌ CDP + DCDP  (cytosol)
   Genes: k141_227_18

5. Sulfate adenylyltransferase, EC 2.7.7.4
   ATP + H+ + Sulfate → Adenosine 5'-phosphosulfate + Diphosphate  (cytosol)
   Genes: k141_114_8 and k141_114_9